AGORA2 Escherichia coli KTE72: ROS detoxification
Organism: Escherichia coli KTE72
3 reactions and 8 genes.

1. Superoxide Dismutase (SPODM), EC 1.15.1.1
   2 H+ + 2 superoxide → Hydrogen peroxide + O2  (cytosol)
   Genes: A1UG_RS00345 or (WP_000007283.1 or A1UG_RS12910) or A1UG_RS12955 or WP_001298528.1

2. hydrogen peroxide reductase (thioredoxin) (THIORDXi), EC 1.11.1.7
   Hydrogen peroxide + Reduced thioredoxin → 2 H2O + Oxidized thioredoxin  (cytosol)
   Genes: A1UG_RS01075

3. Hydrogen-Peroxide:Hydrogen-Peroxide Oxidoreductase Ec:1.11.1.6 (r0010)
   2 Hydrogen peroxide → 2 H2O + O2  (cytosol)
   Genes: (A1UG_RS00155 or A1UG_RS12540) or (A1UG_RS12540 or A1UG_RS00155)

Genes: A1UG_RS00345, WP_000007283.1, A1UG_RS12910, A1UG_RS12955, WP_001298528.1, A1UG_RS01075, A1UG_RS00155, A1UG_RS12540